Peptidoglycan biosynthesis in Enterococcus faecalis V583
Subsystem of 226185.9 (emmamglass/PATHGENN), a genome-scale metabolic model of Enterococcus faecalis V583. It holds 7 reactions and 10 genes.
The model file names no subsystems; reactions are grouped by the subsystem or pathway that their identifiers have in BiGG, VMH, KEGG or MetaCyc, so a group may be only a fragment of its pathway.
The model names genes by KEGG entries, such as efa:EF0668. These are probably homologs, not this organism's own genes.

1. Udp-N-Acetylmuramoyl-L-Alanyl-D-Glutamate:L-Lysine Gamma-Ligase (Adp-Forming), EC 6.3.2.7
   ATP + L-Lysine + UDP-N-acetylmuramoyl-L-alanyl-D-glutamate → UDP-N-acetylmuramoyl-L-alanyl-D-glutamyl-L-lysine + ADP + Phosphate + H+  (cytosol)
   Genes: efa:EF0668

2. Udp-N-Acetylmuramoyl-L-Alanyl-D-Glutamyl-L-Lysine:Alanyl-D-Alanine Ligase (Adp-Forming), EC 6.3.2.10
   UDP-N-acetylmuramoyl-L-alanyl-D-glutamyl-L-lysine + ATP + Ala-Ala ⇌ UDP-N-acetylmuramoyl-L-alanyl-D-glutamyl-L-lysyl-D-alanyl-D-alanine + ADP + Phosphate + H+  (cytosol)
   Genes: hmo:HM1_1592 or efa:EF0845 or net:Neut_0908 or halk:CUU95_12670

3. Undecaprenyl-diphosphate phosphohydrolase, EC 3.6.1.27
   Bactoprenyl diphosphate + H2O → Phosphate + 2 H+ + Undecaprenylphosphate  (cytosol)
   Genes: efa:EF0796 or efa:EF2439 or bsj:UP17_19070

4. Udpmurac(Oyl-L-Ala-D-Gamma-Glu-L-Lys-D-Ala-D-Ala):Undecaprenyl-Phosphate Phospho-N-Acetylmuramoyl-Pentapeptide-Transferase, EC 2.7.8.13
   Undecaprenylphosphate + UDPMurAc(oyl-L-Ala-D-gamma-Glu-L-Lys-D-Ala-D-Ala) ⇌ MurAc(oyl-L-Ala-D-gamma-Glu-L-Lys-D-Ala-D-Ala)-diphospho- undecaprenol + UMP  (cytosol)
   Genes: efa:EF0992

5. Udp-N-Acetylmuramoyl-L-Alanyl-Gamma-D-Glutamyl-Meso-2,6-Diaminopimeloyl-D-Alanyl-D-Alanine:Undecaprenyl-Phosphate Phospho-N-Acetylmuramoyl-Pentapeptide-Transferase, EC 2.7.8.13
   UDP-N-acetylmuramoyl-L-alanyl-D-glutamyl-6-carboxy-L-lysyl-D-alanyl- D-alanine + Undecaprenylphosphate ⇌ Undecaprenyl-diphospho-N-acetylmuramoyl-L-alanyl-D-glutamyl-meso-2-6-diaminopimeloyl-D-alanyl-D-alanine + UMP  (cytosol)
   Genes: efa:EF0992

6. Udp-N-Acetyl-D-Glucosamine:Undecaprenyl-Diphospho-N-Acetylmuramoyl-L-Alanyl-Gamma-D-Glutamyl-Meso-2,6-Diaminopimeloyl-D-Alanyl-D-Alanine 4-Beta-N-Acetylglucosaminlytransferase, EC 2.4.1.227
   Undecaprenyl-diphospho-N-acetylmuramoyl-L-alanyl-D-glutamyl-meso-2-6-diaminopimeloyl-D-alanyl-D-alanine + UDP-N-acetylglucosamine ⇌ Undecaprenyl-diphospho-N-acetylmuramoyl--N-acetylglucosamine-L-ala-D-glu-meso-2-6-diaminopimeloyl-D-ala-D-ala + UDP  (cytosol)
   Genes: efa:EF0994

7. Udp-N-Acetyl-D-Glucosamine:N-Acetyl-Alpha-D-Muramyl(Oyl-L-Ala-Gamma-D-Glu-L-Lys-D-Ala-D-Ala)-Diphosphoundecaprenol 4-Beta-N-Acetylglucosaminlytransferase, EC 2.4.1.227
   UDP-N-acetylglucosamine + MurAc(oyl-L-Ala-D-gamma-Glu-L-Lys-D-Ala-D-Ala)-diphospho- undecaprenol ⇌ Undecaprenyl-diphospho-N-acetylmuramoyl-(N-acetylglucosamine)-L-alanyl-gamma-D-glutamyl-L-lysyl-D-alanyl-D-alanine + UDP  (cytosol)
   Genes: efa:EF0994

Genes: efa:EF0992, hmo:HM1_1592, efa:EF0845, net:Neut_0908, halk:CUU95_12670, efa:EF0994, efa:EF0668, efa:EF0796, efa:EF2439, bsj:UP17_19070